2025659.0 (lanl/friendlyNets), a genome-scale metabolic model of Bacteroides celer: subsystems with one or two reactions
The model file names no subsystems; reactions are grouped by the subsystem or pathway that their identifiers have in BiGG, VMH, KEGG or MetaCyc, so a group may be only a fragment of its pathway.

- 2-Phenylacetamide + H2O + H+ ⇌ PACT + NH3 in the cytosol. 2-phenylacetamide amidohydrolase (EC 3.5.1.4), encoded by WP_099147040.1.
- 2-Oxoglutarate + L-Phenylalanine ⇌ L-Glutamate + Phenylpyruvate in the cytosol. L-Phenylalanine:2-oxoglutarate aminotransferase (EC 2.6.1.1, 2.6.1.5, 2.6.1.57), encoded by WP_074557406.1 or WP_099146743.1 or WP_074557232.1 or WP_074557406.1 or (WP_074559315.1 and WP_099146412.1).
Subsystem: Phenylalanine metabolism

- D-Arabinose5-phosphate ⇌ D-Ribulose5-phosphate in the cytosol. D-arabinose-5-phosphate aldose-ketose-isomerase (EC 5.3.1.13), encoded by WP_004298060.1.
Subsystem: superpathway of (Kdo)2-lipid A biosynthesis

- D-Arabinose ⇌ D-Ribulose in the cytosol. D-arabinose aldose-ketose-isomerase (EC 5.3.1.3), encoded by WP_074638203.1.
Subsystem: D-arabinose degradation II

- ATP + Acetate ⇌ Acetylphosphate + ADP in the cytosol. ATP:acetate phosphotransferase (EC 2.7.2.1, 2.7.2.15), encoded by WP_099147457.1.
- Phosphate + Acetyl-CoA ⇌ CoA + Acetylphosphate in the cytosol. acetyl-CoA:phosphate acetyltransferase (EC 2.3.1.8), encoded by WP_099147458.1.
Subsystem: Taurine and hypotaurine metabolism

- 2-Deoxy-D-gluconate + NAD ⇌ 3-Dehydro-2-deoxy-D-gluconate + NADH + H+ in the cytosol. 2-deoxy-D-gluconate 3-dehydrogenase (EC 1.1.1.125), encoded by WP_099147396.1.
Subsystem: 2-deoxy-D-glucose 6-phosphate degradation

- Spermidine + Acetyl-CoA → N1-Acetylspermidine + CoA + H+ in the cytosol. Spermidine acetyltransferase (EC 2.3.1.57), encoded by WP_099145771.1.
Subsystem: spermine and spermidine degradation I

- Inositol 1-phosphate + H2O → L-Inositol + Phosphate in the cytosol. 1D-myo-Inositol 1-phosphate phosphohydrolase (EC 3.1.3.25), encoded by WP_009000971.1.
- Inositol 4-phosphate + H2O → Phosphate + L-Inositol in the cytosol. 1D-myo-Inositol 4-phosphate phosphohydrolase (EC 3.1.3.25), encoded by WP_009000971.1.
Subsystem: Inositol phosphate metabolism

- UDP-N-acetyl-D-mannosamine + Undecaprenyl diphospho N-acetyl-glucosamine ⇌ N-Acetyl-beta-D-mannosaminyl-1,4-N-acetyl-D- glucosaminyldiphosphoundecaprenol + UDP in the cytosol. UDP-N-acetyl-D-mannosamine:N-acetyl-beta-D-glucosaminyldiphosphoundecaprenol beta-1,4-N-acetylmannosaminyltransferase (EC 2.4.1.187), encoded by WP_099147355.1.
Subsystem: poly(ribitol phosphate) wall teichoic acid biosynthesis I (B. subtilis)

- Ciliatine + Pyruvate ⇌ L-Alanine + Phosphonoacetaldehyde in the cytosol. (2-Aminoethyl)phosphonate:pyruvate aminotransferase (EC 2.6.1.37), encoded by WP_004306876.1.
- Phosphonoacetaldehyde + H2O → Phosphate + H+ + Acetaldehyde in the cytosol. 2-Phosphonoacetaldehyde phosphonohydrolase (EC 3.11.1.1), encoded by WP_004306877.1.
Subsystem: Phosphonate and phosphinate metabolism

- L-Aspartate4-semialdehyde + Pyruvate → Dihydrodipicolinate + 2 H2O + H+ in the cytosol. L-Aspartate-4-semialdehyde hydro-lyase (adding pyruvate and cyclizing) (EC 4.2.1.52), encoded by WP_004303039.1.
Subsystem: L-lysine biosynthesis I

- Benzamide + H2O → Benzoate + NH3 in the cytosol. Acylamide aminohydrolase (EC 3.5.1.4), encoded by WP_099147040.1.
- 4-Nitrophenyl phosphate + H2O → PNP + Phosphate in the cytosol. 4-Nitrophenyl phosphate phosphohydrolase (EC 3.1.3.1, 3.1.3.2, 3.1.3.41), encoded by WP_074557326.1 or WP_004298690.1 or WP_074556717.1.
Subsystem: Aminobenzoate degradation

- Lipoate + ATP → Lipoyl-AMP + PPi in the cytosol. ATP:lipoate adenylyltransferase (EC 2.7.7.63), encoded by WP_099146735.1.
- (R)-Lipoic acid + ATP → PPi + Lipoyl-AMP in the cytosol. ATP:lipoate adenylyltransferase (EC 2.7.7.63), encoded by WP_099146735.1.
Subsystem: Lipoic acid metabolism

- O2 + H2O2 → 2 O2- + 2 H+ in the cytosol. Superoxide:superoxide oxidoreductase (EC 1.15.1.1), encoded by WP_004295710.1.
Subsystem: superoxide radicals degradation

- L-Lysine ⇌ L-beta-Lysine in the cytosol. L-Lysine 2,3-aminomutase (EC 5.4.3.2), encoded by WP_176553114.1 or WP_099147423.1.
- 2-Oxo-6-aminocaproate → delta1-Piperideine-2-carboxylate + H2O + H+ in the cytosol. 6-Amino-2-oxohexanoate cyclation, no gene assigned.
Subsystem: Lysine degradation

- Isopentenyldiphosphate + Farnesyldiphosphate → trans,trans,cis-Geranylgeranyl diphosphate + PPi + H+ in the cytosol. Farnesyl diphosphate:Isopentenyl diphosphate farnesyl cistransferase (EC 2.5.1.-), encoded by WP_004299782.1.
Subsystem: rubber biosynthesis

- Butanal + NADH + H+ ⇌ n-Butanol + NAD in the cytosol. rxn02527 (EC 1.1.1.-), encoded by WP_099147012.1.
- ATP + CoA + Acetoacetate → Acetoacetyl-CoA + PPi + AMP + H+ in the cytosol. Acetoacetate:CoA ligase (AMP-forming) (EC 6.2.1.16), encoded by WP_004305211.1 or WP_074559140.1 or WP_008776966.1 or WP_099145906.1 or WP_074559692.1.
Subsystem: Butanoate metabolism

- Cys-Gly + H2O ⇌ Glycine + L-Cysteine in the cytosol. L-cysteinylglycine dipeptidase (EC 3.4.11.1, 3.4.11.2, 3.4.11.23), encoded by WP_099146917.1 or WP_099146917.1 or WP_074559198.1 or WP_099145924.1.
- 2 GSH + H2O2 → Oxidized glutathione + 2 H2O in the cytosol. Glutathione:hydrogen-peroxide oxidoreductase (EC 1.11.1.9), encoded by WP_009000324.1.
Subsystem: Glutathione metabolism

- 6-Phospho-D-gluconate + NAD → NADH + CO2 + D-Ribulose5-phosphate in the cytosol. rxn11040 (EC 1.1.1.343, 1.1.1.44), encoded by WP_074559685.1.
Subsystem: heterolactic fermentation

- ADP [cytosol] + Phosphate [cytosol] + 4 H+ [extracellular space] ⇌ H2O [cytosol] + ATP [cytosol] + 3 H+ [cytosol]. F(1)-ATPase (EC 3.6.3.14, 7.1.2.2), encoded by WP_099145896.1 or (WP_004295760.1 and WP_074636145.1 and WP_004303466.1 and WP_004325794.1 and WP_004303467.1 and WP_004295761.1) or WP_004295759.1 or WP_004308863.1.
- ADP [cytosol] + Phosphate [cytosol] + 4 H+ [extracellular space] → H2O [cytosol] + ATP [cytosol] + 3 H+ [cytosol]. coupling factors (F0, F1 and CF1) (EC 3.6.3.14, 7.1.2.2), no gene assigned.
Subsystem: ATP biosynthesis

- Acetoacetate + H+ + Fumarate ⇌ Fumarylacetoacetate + H2O in the cytosol. 4-fumarylacetoacetate fumarylhydrolase (EC 3.7.1.2), encoded by WP_004297209.1.
Subsystem: Tyrosine metabolism

- L-Alanine ⇌ D-Alanine in the cytosol. alanine racemase (EC 5.1.1.1), encoded by WP_074556822.1.
- ATP + 2 D-Alanine → ADP + Phosphate + H+ + Ala-Ala in the cytosol. D-AlanineD-Alanine ligase (ADP-forming) (EC 6.3.2.4), encoded by WP_099147292.1 or WP_004299767.1.
Subsystem: D-Alanine metabolism

- D-Lactate + Ubiquinone-8 → Pyruvate + Ubiquinol-8 in the cytosol. D-lactate dehydrogenase (EC 1.1.-.-, 1.1.2.4, 1.1.5.-), encoded by WP_099147208.1.
Subsystem: superpathway of methylglyoxal degradation

- NADH + H+ + Ubiquinone-8 → NAD + Ubiquinol-8 in the cytosol. dihydronicotinamide adenine dinucleotide-coenzyme Q reductase (EC 1.6.5.2, 1.6.5.3, 1.6.5.9), encoded by WP_074560340.1 or WP_099147134.1.
- Succinate + Ubiquinone-8 ⇌ Fumarate + Ubiquinol-8 in the cytosol. fumarate reductase complex (i.e. FRD, involved in anaerobic respiration, repressed in aerobic respiration) (EC 1.3.5.1, 1.3.99.1), encoded by WP_004298481.1 or WP_004324019.1 or WP_004324018.1.
Subsystem: aerobic respiration I (cytochrome c)

- Ala-Ala + H2O ⇌ 2 D-Alanine in the cytosol. D-Ala-D-Ala dipeptidase (EC 3.4.13.22, 3.4.17.14), encoded by WP_074556541.1.
Subsystem: vancomycin resistance I

- ACTN + NAD + CoA ⇌ NADH + Acetyl-CoA + H+ + Acetaldehyde in the cytosol. acetyl-CoA:acetoin O-acetyltransferase (EC 2.3.1.190), encoded by WP_099146733.1 or WP_099146733.1.
Subsystem: acetoin degradation

- 3-phosphoadenylylsulfate + trdrd → Adenosine 3-5-bisphosphate + H+ + Sulfite + trdox in the cytosol. adenosine 3',5'-bisphosphate,sulfite:oxidized-thioredoxin oxidoreductase (3'-phosphoadenosine-5'-phosphosulfate -forming) (EC 1.8.4.8), encoded by WP_176553170.1 or WP_004306008.1 or WP_099147558.1 or WP_004296832.1 or WP_008998931.1 or WP_004306007.1 or WP_004310042.1.
- 3 NADPH + 3 H+ + Sulfite → 3 H2O + 3 NADP + H2S in the cytosol. hydrogen-sulfide:NADP+ oxidoreductase (EC 1.8.1.2, 1.8.2.2), no gene assigned.
Subsystem: Sulfur metabolism

- UDP-N-acetylglucosamine + Undecaprenylphosphate ⇌ UMP + Undecaprenyl diphospho N-acetyl-glucosamine in the cytosol. UDP-N-acetyl-D-glucosamine:undecaprenyl-phosphate N-acetyl-D-glucosamine phosphotransferase (EC 2.7.8.33), encoded by WP_099145929.1.
Subsystem: enterobacterial common antigen biosynthesis

- Hg + NADP ⇌ NADPH + H+ + Hg2+ in the cytosol. Hg:NADP+ oxidoreductase (EC 1.16.1.1), encoded by WP_099147008.1.
Subsystem: phenylmercury acetate degradation

- 7,9,7',9'-Tetra-cis-lycopene ⇌ Lycopene in the cytosol. 7,9,7',9'-tetracis-lycopene cis-trans-isomerase (EC 5.2.1.-, 5.2.1.13), encoded by WP_099146022.1.
Subsystem: Carotenoid biosynthesis

- H2O + Pyruvate + Ubiquinone-8 → CO2 + Acetate + Ubiquinol-8 in the cytosol. pyruvic (cytochrome b1) dehydrogenase (EC 1.2.2.2, 1.2.5.1), encoded by WP_044918898.1.
Subsystem: pyruvate to cytochrome bo oxidase electron transfer

- ocdca + ATP + CoA → PPi + AMP + H+ + strcoa in the cytosol. acyl-coenzyme A ligase (EC 6.2.1.3), encoded by WP_004305211.1 or WP_074559140.1 or WP_008776966.1 or WP_099145906.1 or WP_074559692.1.
- Myristic acid + ATP + CoA → PPi + AMP + H+ + Myristoyl-CoA in the cytosol. acyl-coenzyme A ligase (EC 6.2.1.3), encoded by WP_004305211.1 or WP_074559140.1 or WP_008776966.1 or WP_099145906.1 or WP_074559692.1.
Subsystem: long-chain fatty acid activation

- Acrylamide + H2O → Acrylate + NH3 in the cytosol. AMID5 (EC 3.5.1.4), encoded by WP_099147040.1.
Subsystem: Styrene degradation

- UDP-glucose + D-glucose-6-phosphate ⇌ UDP + Trehalose 6-phosphate in the cytosol. UDPglucose:D-glucose-6-phosphate 1-alpha-D-glucosyltransferase (EC 2.4.1.15), encoded by WP_074557059.1 or WP_176553142.1.
Subsystem: trehalose biosynthesis I

- ATP + Decanoate + ACP → PPi + AMP + H+ + Decanoyl-ACP in the cytosol. acyl-[acyl-carrier-protein] synthetase  (n-C10:0) (EC 6.2.1.20), encoded by WP_099146015.1 or WP_004305450.1 or WP_002558672.1.
Subsystem: 9-decynoate biosynthesis

- Indole-3-acetamide + H2O → Indoleacetate + NH3 in the cytosol. Indole-3-acetamide amidohydrolase (EC 3.5.1.4), encoded by WP_099147040.1.
- 2-Amino-3-carboxymuconate semialdehyde → H2O + Quinolinate in the cytosol. rxn02989, no gene assigned.
Subsystem: Tryptophan metabolism

- L-alanine-D-glutamate ⇌ L-alanine-L-glutamate in the cytosol. L-alanyl-gamma-glutamate epimerase (EC 5.1.1.-, 5.1.1.20), encoded by WP_074560320.1.
Subsystem: muropeptide degradation

- ATP + Sedoheptulose7-phosphate → ADP + H+ + Sedoheptulose 1,7-bisphosphate in the cytosol. ATP:Sedoheptulose 7-phosphate 1-phosphotransferase (EC 2.7.1.11), encoded by WP_099147220.1 or WP_004297914.1.
Subsystem: sedoheptulose bisphosphate bypass

- ATP + Formate + GAR → ADP + Phosphate + H+ + N-Formyl-GAR in the cytosol. glycinamide ribonucleotide transformylase (EC 2.1.2.-), encoded by WP_099145937.1.
Subsystem: superpathway of purine nucleotides de novo biosynthesis II

- NADP + D-glucose-6-phosphate ⇌ NADPH + H+ + 6-phospho-D-glucono-1-5-lactone in the cytosol. D-glucose-6-phosphate:NADP+ 1-oxidoreductase (EC 1.1.1.363, 1.1.1.49), encoded by WP_099145882.1.
Subsystem: pentose phosphate pathway (oxidative branch) I

- H2O + NAD + D-Glyceraldehyde → NADH + 2 H+ + Glycerate in the cytosol. D-Glyceraldehyde:NAD+ oxidoreductase (EC 1.2.1.3), encoded by WP_099147074.1.
- ATP + Glycerol → ADP + H+ + Glycerol-3-phosphate in the cytosol. ATP:glycerol 3-phosphotransferase (EC 2.7.1.30), no gene assigned.
Subsystem: Glycerolipid metabolism

- L-Serine + H+ + Palmitoyl-CoA → 3-Dehydrosphinganine + CoA + CO2 in the cytosol. Palmitoyl-CoA:L-serine C-palmitoyltransferase (decarboxylating) (EC 2.3.1.50), encoded by WP_099147037.1.
Subsystem: Sphingolipid metabolism

- alpha-L-Rhamnose ⇌ beta-L-Rhamnose in the cytosol. RXN0-5306 (EC 5.1.3.-, 5.1.3.32), encoded by WP_074556603.1.
- 6-deoxy-alpha-L-galactopyranose ⇌ 6-deoxy-beta-L-galactopyranose in the cytosol. RXN0-5298 (EC 5.1.3.-, 5.1.3.29), encoded by WP_074559284.1.
Subsystem: superpathway of fucose and rhamnose degradation

- (2R,5Z)-4-methyl-5-[2-(phosphonatooxy)ethylidene]-2,5-dihydro-1,3-thiazole-2-carboxylate + 2 H+ + 4-Amino-2-methyl-5-diphosphomethylpyrimidine → CO2 + PPi + Thiamine phosphate in the cytosol. thiamin phosphate synthase (EC 2.5.1.3), encoded by WP_004312310.1.
Subsystem: thiamine diphosphate biosynthesis I (E. coli)

- Adenylated-ThiS-Proteins + PPi → ATP + C-terminal Gly-Gly residue in the cytosol. ATP:[ThiS] adenylyltransferase (EC 2.7.7.73, 2.7.7.M15), encoded by WP_004303541.1.
- C-terminal Gly-Gly residue + 2 H2O + H+ + (2R,5Z)-4-methyl-5-[2-(phosphonatooxy)ethylidene]-2,5-dihydro-1,3-thiazole-2-carboxylate → Iminoglycine + C-terminal Gly-NH-CH(2)-C(O)SH residue + 1-deoxy-D-xylulose5-phosphate in the cytosol. thiazole synthase (EC 2.8.1.10), encoded by WP_004295706.1.
Subsystem: thiazole biosynthesis II (aerobic bacteria)

- L-Lysine + 8-Amino-7-oxononanoate ⇌ Allysine + 7-8-Diaminononanoate in the cytosol. L-lysine:8-amino-7-oxononanoate aminotransferase (EC 2.6.1.105), encoded by WP_099147198.1.
Subsystem: biotin biosynthesis II

- NADPH + S-Adenosyl-L-methionine + L-Tyrosine ⇌ p-Cresol + NADP + L-Methionine + 5'-Deoxyadenosine + Iminoglycine in the cytosol. rxn42709_c0 (EC 4.1.99.19), encoded by WP_004295704.1.
Subsystem: thiazole biosynthesis I (facultative anaerobic bacteria)

- NAD + CoA + Pyruvate → NADH + CO2 + Acetyl-CoA in the cytosol. pyruvate:NAD+ 2-oxidoreductase (CoA-acetylating) (EC 1.2.1.-, 1.2.1.M10, 1.2.4.1), encoded by WP_074559258.1.
Subsystem: pyruvate fermentation to acetate and lactate I

- Oxidized-flavodoxins + H2O + 1-Hydroxy-2-methyl-2-butenyl 4-diphosphate ⇌ Reduced-flavodoxins + 2 H+ + 2-C-methyl-D-erythritol2-4-cyclodiphosphate in the cytosol. rxn43581_c0 (EC 1.17.7.3), encoded by WP_074636442.1.
Subsystem: methylerythritol phosphate pathway I

- Gcv-H + Octanoyl-ACP ⇌ N(6)-octanoyl-L-lysine residue + H+ + ACP in the cytosol. octanoyl:GcvH transferase (EC 2.3.1.181), encoded by WP_074557218.1.
Subsystem: lipoate biosynthesis and incorporation III (Bacillus)

- Phosphate + Maltotetraose → Glucose-1-phosphate + Amylotriose in the cytosol. maltodextrin phosphorylase (EC 2.4.1.1), encoded by WP_074559276.1.
Subsystem: glycogen degradation I

- H2O2 + 2-Oxo-6-aminocaproate → 5-Aminopentanoate + H2O + CO2 in the cytosol. RXN-8243, no gene assigned.
Subsystem: L-lysine degradation VII

- kdo2-lipid a + ADP-L-glycero-D-manno-heptose + 3 H+ → heptosyl-kdo2-lipidA + ADP in the cytosol. heptosyltransferase I (LPS core synthesis) (EC 2.4.-.-), no gene assigned.
- ADP-L-glycero-D-manno-heptose + heptosyl-kdo2-lipidA → ADP + heptosyl-heptosyl-kdo2-lipidA in the cytosol. heptosyltransferase II (LPS core synthesis) (EC 2.-.-.-), no gene assigned.
Subsystem: Lipid A-core biosynthesis (E. coli K-12)

- L-Glutamine + ribose-5-phosphate + Glyceraldehyde3-phosphate → 3 H2O + Phosphate + Pyridoxal phosphate + L-Glutamate + H+ in the cytosol. pyridoxal 5'-phosphate synthase (glutamine hydrolyzing) (EC 4.3.3.6), no gene assigned.
Subsystem: pyridoxal 5'-phosphate biosynthesis II

- NADPH + H+ + Acetoacetyl-ACP → Beta-3-hydroxybutyryl-ACPs + NADP in the cytosol. acetoacetyl-[acyl-carrier protein] reductase (EC 1.1.1.100), no gene assigned.
Subsystem: superpathway of fatty acid biosynthesis II (plant)

- Beta-3-hydroxybutyryl-ACPs → Crotonyl-ACPs + H2O in the cytosol. beta-hydroxybutyryl acyl carrier protein dehydrase (EC 4.2.1.58), no gene assigned.
Subsystem: fatty acid elongation -- saturated

- NADPH + H+ + Crotonyl-ACPs → NADP + Butyryl-ACP in the cytosol. Crotonyl-[acyl-carrier protein] reductase (NADP) (EC 1.3.1.39), no gene assigned.
Subsystem: palmitate biosynthesis I (animals and fungi)

- H2O + N-Formimino-L-glutamate → N-formyl-L-glutamate + NH3 in the cytosol. N-formimidoyl-L-glutamate iminohydrolase (EC 3.5.3.13), no gene assigned.
- H2O + N-formyl-L-glutamate → L-Glutamate + Formate in the cytosol. beta-citryl-L-glutamate hydrolase (EC 3.5.1.68), no gene assigned.
Subsystem: L-histidine degradation II

- Pyruvate + L-Histidine → L-Alanine in the cytosol. rxn45106_c0 (EC 2.6.1.58), no gene assigned.
Subsystem: L-histidine degradation V

- Phosphate + Oxaloacetate → Phosphoenolpyruvate + H2CO3 in the cytosol. phosphate:oxaloacetate carboxy-lyase (phosphorylating) (EC 4.1.1.31), no gene assigned.
Subsystem: mixed acid fermentation